One subsystem of ecModel_batch (SysBioChalmers/EnzymeConstrained_humanModels), a genome-scale metabolic model of Homo sapiens: 58 reactions and 5 genes.

1. HMR 2114
   provitamin D3 -> vitamin D3  (cytosol)

2. (No1)
   H+ [cytosol] + NADPH [cytosol] + O2 [cytosol] + vitamin D3 [cytosol] + 0.034722 prot_Q6VVX0 [extracellular] -> calcidiol [cytosol] + H2O [cytosol] + NADP+ [cytosol]
   Genes: CYP2R1

3. (arm)
   calcidiol + H+ + NADPH + O2 -> pmet_HMR_2129  (cytosol)
   Genes: COQ6 or CYP2E1 or CYP4V2

4. (No1)
   1.177e-05 prot_Q9Y2Z9 [extracellular] + pmet_HMR_2129 [cytosol] -> 23s,25-dihydroxyvitamin D3 [cytosol] + H2O [cytosol] + NADP+ [cytosol]
   Genes: COQ6

5. (arm)
   23s,25-dihydroxyvitamin D3 + H+ + NADH + O2 -> pmet_HMR_2131  (cytosol)
   Genes: COQ6 or CYP2E1 or CYP4V2

6. (No1)
   0.00099206 prot_Q9Y2Z9 [extracellular] + pmet_HMR_2131 [cytosol] -> 23S,25,26-trihydroxyvitamin D3 [cytosol] + H2O [cytosol] + NAD+ [cytosol]
   Genes: COQ6

7. (arm)
   23S,25,26-trihydroxyvitamin D3 + O2 -> pmet_HMR_2133  (cytosol)
   Genes: COQ6 or CYP2E1 or CYP4V2

8. (No1)
   1.7147e-05 prot_Q9Y2Z9 [extracellular] + pmet_HMR_2133 [cytosol] -> 25-hydroxyvitamin D3-26,23-lactol [cytosol] + H2O2 [cytosol]
   Genes: COQ6

9. (arm)
   25-hydroxyvitamin D3-26,23-lactol + O2 -> pmet_HMR_2135  (cytosol)
   Genes: COQ6 or CYP2E1 or CYP4V2

10. (No1)
   1.7147e-05 prot_Q9Y2Z9 [extracellular] + pmet_HMR_2135 [cytosol] -> 25-hydroxyvitamin D3-26,23-lactone [cytosol] + H2O2 [cytosol]
   Genes: COQ6

11. (No2)
   1.7147e-05 prot_P05181 [extracellular] + pmet_HMR_2135 [cytosol] -> 25-hydroxyvitamin D3-26,23-lactone [cytosol] + H2O2 [cytosol]
   Genes: CYP2E1

12. (No3)
   1.7147e-05 prot_Q6ZWL3 [extracellular] + pmet_HMR_2135 [cytosol] -> 25-hydroxyvitamin D3-26,23-lactone [cytosol] + H2O2 [cytosol]
   Genes: CYP4V2

13. (No2)
   1.7147e-05 prot_P05181 [extracellular] + pmet_HMR_2133 [cytosol] -> 25-hydroxyvitamin D3-26,23-lactol [cytosol] + H2O2 [cytosol]
   Genes: CYP2E1

14. (No3)
   1.7147e-05 prot_Q6ZWL3 [extracellular] + pmet_HMR_2133 [cytosol] -> 25-hydroxyvitamin D3-26,23-lactol [cytosol] + H2O2 [cytosol]
   Genes: CYP4V2

15. (No2)
   0.00099206 prot_P05181 [extracellular] + pmet_HMR_2131 [cytosol] -> 23S,25,26-trihydroxyvitamin D3 [cytosol] + H2O [cytosol] + NAD+ [cytosol]
   Genes: CYP2E1

16. (No3)
   0.00099206 prot_Q6ZWL3 [extracellular] + pmet_HMR_2131 [cytosol] -> 23S,25,26-trihydroxyvitamin D3 [cytosol] + H2O [cytosol] + NAD+ [cytosol]
   Genes: CYP4V2

17. (No2)
   1.177e-05 prot_P05181 [extracellular] + pmet_HMR_2129 [cytosol] -> 23s,25-dihydroxyvitamin D3 [cytosol] + H2O [cytosol] + NADP+ [cytosol]
   Genes: CYP2E1

18. (No3)
   1.177e-05 prot_Q6ZWL3 [extracellular] + pmet_HMR_2129 [cytosol] -> 23s,25-dihydroxyvitamin D3 [cytosol] + H2O [cytosol] + NADP+ [cytosol]
   Genes: CYP4V2

19. (No1)
   H+ [mitochondria] + NADPH [mitochondria] + O2 [mitochondria] + vitamin D3 [mitochondria] + 1.177e-05 prot_P05181 [extracellular] -> calcidiol [mitochondria] + H2O [mitochondria] + NADP+ [mitochondria]
   Genes: CYP2E1

20. (No1)
   calcidiol [mitochondria] + H+ [mitochondria] + NADPH [mitochondria] + O2 [mitochondria] + 0.039683 prot_Q07973 [extracellular] -> (24R)-24,25-dihydroxycalciol [mitochondria] + H2O [mitochondria] + NADP+ [mitochondria]
   Genes: CYP24A1

21. HMR_8006
   (24R)-24,25-dihydroxycalciol + H+ + NADPH + O2 -> calcitetrol + H2O + NADP+  (mitochondria)

22. (arm)
   calcitetrol + NADPH + O2 -> pmet_HMR_2143  (mitochondria)
   Genes: COQ6 or CYP2E1 or CYP4V2

23. (No1)
   1.177e-05 prot_Q9Y2Z9 [extracellular] + pmet_HMR_2143 [mitochondria] -> 24-oxo-1alpha,25-dihydroxyvitamin D3 [mitochondria] + H+ [mitochondria] + H2O [mitochondria] + NADP+ [mitochondria]
   Genes: COQ6

24. (arm)
   24-oxo-1alpha,25-dihydroxyvitamin D3 + H+ + NADPH + O2 -> pmet_HMR_2145  (mitochondria)
   Genes: COQ6 or CYP2E1 or CYP4V2

25. (No1)
   1.177e-05 prot_Q9Y2Z9 [extracellular] + pmet_HMR_2145 [mitochondria] -> 24-oxo-1alpha,23,25-trihydroxyvitamin D3 [mitochondria] + H2O [mitochondria] + NADP+ [mitochondria]
   Genes: COQ6

26. (No2)
   1.177e-05 prot_P05181 [extracellular] + pmet_HMR_2145 [mitochondria] -> 24-oxo-1alpha,23,25-trihydroxyvitamin D3 [mitochondria] + H2O [mitochondria] + NADP+ [mitochondria]
   Genes: CYP2E1

27. (No3)
   1.177e-05 prot_Q6ZWL3 [extracellular] + pmet_HMR_2145 [mitochondria] -> 24-oxo-1alpha,23,25-trihydroxyvitamin D3 [mitochondria] + H2O [mitochondria] + NADP+ [mitochondria]
   Genes: CYP4V2

28. (No2)
   1.177e-05 prot_P05181 [extracellular] + pmet_HMR_2143 [mitochondria] -> 24-oxo-1alpha,25-dihydroxyvitamin D3 [mitochondria] + H+ [mitochondria] + H2O [mitochondria] + NADP+ [mitochondria]
   Genes: CYP2E1

29. (No3)
   1.177e-05 prot_Q6ZWL3 [extracellular] + pmet_HMR_2143 [mitochondria] -> 24-oxo-1alpha,25-dihydroxyvitamin D3 [mitochondria] + H+ [mitochondria] + H2O [mitochondria] + NADP+ [mitochondria]
   Genes: CYP4V2

30. (reversible) (arm)
   calcidiol + H+ + NADPH + O2 -> pmet_HMR_2130_REV  (mitochondria)
   Genes: COQ6 or CYP2E1 or CYP4V2

31. (reversible) (No1)
   1.177e-05 prot_Q9Y2Z9 [extracellular] + pmet_HMR_2130_REV [mitochondria] -> 23s,25-dihydroxyvitamin D3 [mitochondria] + H2O [mitochondria] + NADP+ [mitochondria]
   Genes: COQ6

32. (arm)
   23s,25-dihydroxyvitamin D3 + H2O + NADP+ -> pmet_HMR_2130  (mitochondria)
   Genes: COQ6 or CYP2E1 or CYP4V2

33. (No1)
   6.5669e-06 prot_Q9Y2Z9 [extracellular] + pmet_HMR_2130 [mitochondria] -> calcidiol [mitochondria] + H+ [mitochondria] + NADPH [mitochondria] + O2 [mitochondria]
   Genes: COQ6

34. (No2)
   6.5669e-06 prot_P05181 [extracellular] + pmet_HMR_2130 [mitochondria] -> calcidiol [mitochondria] + H+ [mitochondria] + NADPH [mitochondria] + O2 [mitochondria]
   Genes: CYP2E1

35. (No3)
   6.5669e-06 prot_Q6ZWL3 [extracellular] + pmet_HMR_2130 [mitochondria] -> calcidiol [mitochondria] + H+ [mitochondria] + NADPH [mitochondria] + O2 [mitochondria]
   Genes: CYP4V2

36. (arm)
   23s,25-dihydroxyvitamin D3 + H+ + NADH + O2 -> pmet_HMR_2132  (mitochondria)
   Genes: COQ6 or CYP2E1 or CYP4V2

37. (No1)
   0.00099206 prot_Q9Y2Z9 [extracellular] + pmet_HMR_2132 [mitochondria] -> 23S,25,26-trihydroxyvitamin D3 [mitochondria] + H2O [mitochondria] + NAD+ [mitochondria]
   Genes: COQ6

38. (arm)
   23S,25,26-trihydroxyvitamin D3 + O2 -> pmet_HMR_2134  (mitochondria)
   Genes: COQ6 or CYP2E1 or CYP4V2

39. (No1)
   1.7147e-05 prot_Q9Y2Z9 [extracellular] + pmet_HMR_2134 [mitochondria] -> 25-hydroxyvitamin D3-26,23-lactol [mitochondria] + H2O2 [mitochondria]
   Genes: COQ6

40. (arm)
   25-hydroxyvitamin D3-26,23-lactol + O2 -> pmet_HMR_2136  (mitochondria)
   Genes: COQ6 or CYP2E1 or CYP4V2

41. (No1)
   1.7147e-05 prot_Q9Y2Z9 [extracellular] + pmet_HMR_2136 [mitochondria] -> 25-hydroxyvitamin D3-26,23-lactone [mitochondria] + H2O2 [mitochondria]
   Genes: COQ6

42. (No2)
   1.7147e-05 prot_P05181 [extracellular] + pmet_HMR_2136 [mitochondria] -> 25-hydroxyvitamin D3-26,23-lactone [mitochondria] + H2O2 [mitochondria]
   Genes: CYP2E1

43. (No3)
   1.7147e-05 prot_Q6ZWL3 [extracellular] + pmet_HMR_2136 [mitochondria] -> 25-hydroxyvitamin D3-26,23-lactone [mitochondria] + H2O2 [mitochondria]
   Genes: CYP4V2

44. (No2)
   1.7147e-05 prot_P05181 [extracellular] + pmet_HMR_2134 [mitochondria] -> 25-hydroxyvitamin D3-26,23-lactol [mitochondria] + H2O2 [mitochondria]
   Genes: CYP2E1

45. (No3)
   1.7147e-05 prot_Q6ZWL3 [extracellular] + pmet_HMR_2134 [mitochondria] -> 25-hydroxyvitamin D3-26,23-lactol [mitochondria] + H2O2 [mitochondria]
   Genes: CYP4V2

46. (No2)
   0.00099206 prot_P05181 [extracellular] + pmet_HMR_2132 [mitochondria] -> 23S,25,26-trihydroxyvitamin D3 [mitochondria] + H2O [mitochondria] + NAD+ [mitochondria]
   Genes: CYP2E1

47. (No3)
   0.00099206 prot_Q6ZWL3 [extracellular] + pmet_HMR_2132 [mitochondria] -> 23S,25,26-trihydroxyvitamin D3 [mitochondria] + H2O [mitochondria] + NAD+ [mitochondria]
   Genes: CYP4V2

48. (reversible) (No2)
   1.177e-05 prot_P05181 [extracellular] + pmet_HMR_2130_REV [mitochondria] -> 23s,25-dihydroxyvitamin D3 [mitochondria] + H2O [mitochondria] + NADP+ [mitochondria]
   Genes: CYP2E1

49. (reversible) (No3)
   1.177e-05 prot_Q6ZWL3 [extracellular] + pmet_HMR_2130_REV [mitochondria] -> 23s,25-dihydroxyvitamin D3 [mitochondria] + H2O [mitochondria] + NADP+ [mitochondria]
   Genes: CYP4V2

50. (No1)
   (24R)-24,25-dihydroxycalciol [cytosol] + H+ [cytosol] + NADH [cytosol] + O2 [cytosol] + 0.039683 prot_Q07973 [extracellular] -> calcitetrol [cytosol] + H2O [cytosol] + NAD+ [cytosol]
   Genes: CYP24A1

51. (arm)
   calcitetrol + NADPH + O2 -> pmet_HMR_2142  (cytosol)
   Genes: COQ6 or CYP2E1 or CYP4V2

52. (No1)
   1.177e-05 prot_Q9Y2Z9 [extracellular] + pmet_HMR_2142 [cytosol] -> 24-oxo-1alpha,25-dihydroxyvitamin D3 [cytosol] + H+ [cytosol] + H2O [cytosol] + NADP+ [cytosol]
   Genes: COQ6

53. (arm)
   24-oxo-1alpha,25-dihydroxyvitamin D3 + H+ + NADPH + O2 -> pmet_HMR_2144  (cytosol)
   Genes: COQ6 or CYP2E1 or CYP4V2

54. (No1)
   1.177e-05 prot_Q9Y2Z9 [extracellular] + pmet_HMR_2144 [cytosol] -> 24-oxo-1alpha,23,25-trihydroxyvitamin D3 [cytosol] + H2O [cytosol] + NADP+ [cytosol]
   Genes: COQ6

55. (No2)
   1.177e-05 prot_P05181 [extracellular] + pmet_HMR_2144 [cytosol] -> 24-oxo-1alpha,23,25-trihydroxyvitamin D3 [cytosol] + H2O [cytosol] + NADP+ [cytosol]
   Genes: CYP2E1

56. (No3)
   1.177e-05 prot_Q6ZWL3 [extracellular] + pmet_HMR_2144 [cytosol] -> 24-oxo-1alpha,23,25-trihydroxyvitamin D3 [cytosol] + H2O [cytosol] + NADP+ [cytosol]
   Genes: CYP4V2

57. (No2)
   1.177e-05 prot_P05181 [extracellular] + pmet_HMR_2142 [cytosol] -> 24-oxo-1alpha,25-dihydroxyvitamin D3 [cytosol] + H+ [cytosol] + H2O [cytosol] + NADP+ [cytosol]
   Genes: CYP2E1

58. (No3)
   1.177e-05 prot_Q6ZWL3 [extracellular] + pmet_HMR_2142 [cytosol] -> 24-oxo-1alpha,25-dihydroxyvitamin D3 [cytosol] + H+ [cytosol] + H2O [cytosol] + NADP+ [cytosol]
   Genes: CYP4V2

Genes: CYP2R1, CYP2E1, COQ6, CYP4V2, CYP24A1

Subsystem: Vitamin D metabolism